One subsystem of blankName (saracardoso/Metabolic_Models), a genome-scale metabolic model of Homo sapiens: 242 reactions (part 1 of 2).

1. Metabolism (Formation/Degradation) of AlaArgCys
   2 H2O + Alanyl-Arginyl-Cysteine → alanine + arginine + cysteine  (cytosol) Closed in the default model.

2. Metabolism (Formation/Degradation) of ArgAlaAla
   arginine + D-alanyl-D-alanine → H2O + Arginyl-Alanyl-Alanine  (cytosol) Closed in the default model.

3. Metabolism (Formation/Degradation) of ArgGlyGly
   arginine + Glycyl-Glycine → H2O + Arginyl-Glycyl-Glycine  (cytosol) Closed in the default model.

4. Metabolism (Formation/Degradation) of AlaArgGly
   2 H2O + Alanyl-Arginyl-Glycine → alanine + arginine + glycine  (cytosol) Closed in the default model.

5. Metabolism (Formation/Degradation) of AlaAsnLeu
   2 H2O + Alanyl-Asparaginyl-Leucine → alanine + asparagine + leucine  (cytosol) Closed in the default model.

6. Metabolism (Formation/Degradation) of AlaGlyLys
   2 H2O + Alanyl-Glycyl-Lysine → alanine + glycine + lysine  (cytosol) Closed in the default model.

7. Metabolism (Formation/Degradation) of AlaHisAla
   2 H2O + Alanyl-Histidyl-Alanine → 2 alanine + histidine  (cytosol) Closed in the default model.

8. Metabolism (Formation/Degradation) of AlaLysThr
   2 H2O + Alanyl-Lysine-Threonine → alanine + lysine + threonine  (cytosol) Closed in the default model.

9. Metabolism (Formation/Degradation) of ArgAlaPhe
   2 H2O + Arginyl-Alanine-Phenylalanine → alanine + arginine + phenylalanine  (cytosol) Closed in the default model.

10. Metabolism (Formation/Degradation) of ArgAlaThr
   2 H2O + Arginyl-Alanyl-Threonine → alanine + arginine + threonine  (cytosol) Closed in the default model.

11. Metabolism (Formation/Degradation) of ArgArg
   H2O + Arginyl-Arginine → 2 arginine  (cytosol) Closed in the default model.

12. Metabolism (Formation/Degradation) of ArgArgLys
   2 H2O + Arginyl-Arginyl-Lysine → 2 arginine + lysine  (cytosol) Closed in the default model.

13. Metabolism (Formation/Degradation) of ArgArgMet
   2 H2O + Arginyl-Arginyl-Metheonine → 2 arginine + methionine  (cytosol) Closed in the default model.

14. Metabolism (Formation/Degradation) of ArgCysGly
   2 H2O + Arginyl-Cystinyl-Glycine → arginine + cysteine + glycine  (cytosol) Closed in the default model.

15. Metabolism (Formation/Degradation) of ArgCysSer
   2 H2O + Arginyl-Cystinyl-Serine → arginine + cysteine + serine  (cytosol) Closed in the default model.

16. Metabolism (Formation/Degradation) of ArgGluGlu
   2 H2O + Arginyl-Glutamyl-Glutamate → arginine + 2 glutamate  (cytosol) Closed in the default model.

17. Metabolism (Formation/Degradation) of ArgGluPro
   2 H2O + Arginyl-Glutamyl-Proline → arginine + glutamate + proline  (cytosol) Closed in the default model.

18. Metabolism (Formation/Degradation) of ArgHisThr
   2 H2O + Arginyl-Histidyl-Threonine → arginine + histidine + threonine  (cytosol) Closed in the default model.

19. Metabolism (Formation/Degradation) of ArgLeuPhe
   2 H2O + Arginyl-Leucyl-Phenylalanine → arginine + leucine + phenylalanine  (cytosol) Closed in the default model.

20. Metabolism (Formation/Degradation) of ArgLysAsp
   2 H2O + Arginyl-Lysyl-Aspartate → arginine + aspartate + lysine  (cytosol) Closed in the default model.

21. Metabolism (Formation/Degradation) of ArgPheArg
   2 H2O + Arginyl-Phenylalanine-Arginine → 2 arginine + phenylalanine  (cytosol) Closed in the default model.

22. Metabolism (Formation/Degradation) of ArgProMet
   2 H2O + Arginyl-Prolyl-Methionine → arginine + methionine + proline  (cytosol) Closed in the default model.

23. Metabolism (Formation/Degradation) of ArgProThr
   2 H2O + Arginyl-Prolyl-Threonine → arginine + proline + threonine  (cytosol) Closed in the default model.

24. Metabolism (Formation/Degradation) of ArgSerSer
   2 H2O + Arginyl-Seryl-Serine → arginine + 2 serine  (cytosol) Closed in the default model.

25. Metabolism (Formation/Degradation) of ArgtyrVal
   2 H2O + Argtyrval → arginine + tyrosine + valine  (cytosol) Closed in the default model.

26. Metabolism (Formation/Degradation) of ArgValCys
   2 H2O + Arginyl-Valyl-Cysteine → arginine + cysteine + valine  (cytosol) Closed in the default model.

27. Metabolism (Formation/Degradation) of ArgValTrp
   2 H2O + Arginyl-Valyl-Tryptophan → arginine + tryptophan + valine  (cytosol) Closed in the default model.

28. Metabolism (Formation/Degradation) of TrpGlyLeu
   tryptophan + Glycylleucine → H2O + Tryptophanyl-Glycyl-Leucine  (cytosol) Closed in the default model.

29. Metabolism (Formation/Degradation) of TrpGlyPhe
   tryptophan + Glycyl-Phenylalanine → H2O + Tryptophanyl-Glycyl-Phenylalanine  (cytosol) Closed in the default model.

30. Metabolism (Formation/Degradation) of TrpProGly
   tryptophan + L-Prolinylglycine → H+ + H2O + Tryptophanyl-Prolyl-Glycine  (cytosol) Closed in the default model.

31. Metabolism (Formation/Degradation) of AsnAsnArg
   2 H2O + Asparaginyl-Asparaginyl-Arginine → arginine + 2 asparagine  (cytosol) Closed in the default model.

32. Metabolism (Formation/Degradation) of AsnCysCys
   2 H2O + Asparaginyl-Cysteinyl-Cysteine → asparagine + 2 cysteine  (cytosol) Closed in the default model.

33. Metabolism (Formation/Degradation) of AsnMetPro
   2 H2O + Asparaginyl-Methionyl-Proline → asparagine + methionine + proline  (cytosol) Closed in the default model.

34. Metabolism (Formation/Degradation) of AsnPheAsp
   2 H2O + Asparaginyl-Phenylalanyl-Aspartate → asparagine + aspartate + phenylalanine  (cytosol) Closed in the default model.

35. Metabolism (Formation/Degradation) of AsnPheCys
   2 H2O + Asparaginyl-Phenylalanyl-Cysteine → asparagine + cysteine + phenylalanine  (cytosol) Closed in the default model.

36. Metabolism (Formation/Degradation) of AsntyrGly
   2 H2O + Asparaginyl-Tyrosyl-Glycine → asparagine + glycine + tyrosine  (cytosol) Closed in the default model.

37. Metabolism (Formation/Degradation) of AsntyrPhe
   2 H2O + Asparaginyl-Tyrosyl-Phenylalanine → asparagine + phenylalanine + tyrosine  (cytosol) Closed in the default model.

38. Metabolism (Formation/Degradation) of AsntyrThr
   2 H2O + Asparaginyl-Tyrosyl-Threonine → asparagine + threonine + tyrosine  (cytosol) Closed in the default model.

39. Metabolism (Formation/Degradation) of AspAlaArg
   2 H2O + Asparaginyl-Alanyl-Arginine → alanine + arginine + aspartate  (cytosol) Closed in the default model.

40. Metabolism (Formation/Degradation) of AspAsnGlu
   2 H2O + Aspartyl-Asparaginyl-Glutamate → asparagine + aspartate + glutamate  (cytosol) Closed in the default model.

41. Metabolism (Formation/Degradation) of AspGlu
   H2O + Aspartyl-Glutamate → aspartate + glutamate  (cytosol) Closed in the default model.

42. Metabolism (Formation/Degradation) of AspGluPro
   2 H2O + Aspartyl-Glutamyl-Proline → aspartate + glutamate + proline  (cytosol) Closed in the default model.

43. Metabolism (Formation/Degradation) of AspGluTrp
   2 H2O + Aspartyl-Glutamyl-Tryptophan → aspartate + glutamate + tryptophan  (cytosol) Closed in the default model.

44. Metabolism (Formation/Degradation) of AspHisCys
   2 H2O + Aspartyl-Histidyl-Cysteine → aspartate + cysteine + histidine  (cytosol) Closed in the default model.

45. Metabolism (Formation/Degradation) of AspHisPro
   2 H2O + Aspartyl-Histidyl-Proline → aspartate + histidine + proline  (cytosol) Closed in the default model.

46. Metabolism (Formation/Degradation) of AspLysGlu
   2 H2O + Aspartyl-Lysyl-Glutamate → aspartate + glutamate + lysine  (cytosol) Closed in the default model.

47. Metabolism (Formation/Degradation) of AspLysHis
   2 H2O + Aspartyl-Lysyl-Histidine → aspartate + histidine + lysine  (cytosol) Closed in the default model.

48. Metabolism (Formation/Degradation) of AspMetAsp
   2 H2O + Aspartyl-Methionyl-Aspartate → 2 aspartate + methionine  (cytosol) Closed in the default model.

49. Metabolism (Formation/Degradation) of AspProLys
   2 H2O + Aspartyl-Prolyl-Lysine → aspartate + lysine + proline  (cytosol) Closed in the default model.

50. Metabolism (Formation/Degradation) of AspValAsn
   2 H2O + Aspartyl-Valyl-Asparagine → asparagine + aspartate + valine  (cytosol) Closed in the default model.

51. Metabolism (Formation/Degradation) of CysAsnMet
   2 H2O + Cystyl-Asparaginyl-Methionine → asparagine + cysteine + methionine  (cytosol) Closed in the default model.

52. Metabolism (Formation/Degradation) of CysAspPhe
   2 H2O + Cystyl-Aspartyl-Phenylalanine → aspartate + cysteine + phenylalanine  (cytosol) Closed in the default model.

53. Metabolism (Formation/Degradation) of CysCys
   H2O + Cystyl-Cysteine → 2 cysteine  (cytosol) Closed in the default model.

54. Metabolism (Formation/Degradation) of CysGlnMet
   2 H2O + Cystyl-Glutaminyl-Methionine → cysteine + glutamine + methionine  (cytosol) Closed in the default model.

55. Metabolism (Formation/Degradation) of CysGluHis
   2 H2O + Cystyl-Glutamyl-Histidine → cysteine + glutamate + histidine  (cytosol) Closed in the default model.

56. Metabolism (Formation/Degradation) of CysGluTrp
   2 H2O + Cystyl-Glutamyl-Tryptophan → cysteine + glutamate + tryptophan  (cytosol) Closed in the default model.

57. Metabolism (Formation/Degradation) of CysLeuThr
   2 H2O + Cystyl-Leucyl-Threonine → cysteine + leucine + threonine  (cytosol) Closed in the default model.

58. Metabolism (Formation/Degradation) of CysSerMet
   2 H2O + Cystyl-Seryl-Methionine → cysteine + methionine + serine  (cytosol) Closed in the default model.

59. Metabolism (Formation/Degradation) of CystyrAsn
   2 H2O + Cystyl-Tyrosyl-Asparagine → asparagine + cysteine + tyrosine  (cytosol) Closed in the default model.

60. Metabolism (Formation/Degradation) of GlnAsnGln
   2 H2O + Glutaminyl-Asparaginyl-Glutamine → asparagine + 2 glutamine  (cytosol) Closed in the default model.

61. Metabolism (Formation/Degradation) of GlnHisHis
   2 H2O + Glutaminyl-Histidyl-Histidine → glutamine + 2 histidine  (cytosol) Closed in the default model.

62. Metabolism (Formation/Degradation) of GlnHisLys
   2 H2O + Glutaminyl-Histidyl-Lysine → glutamine + histidine + lysine  (cytosol) Closed in the default model.

63. Metabolism (Formation/Degradation) of GlnLysLys
   2 H2O + Glutaminyl-Lysyl-Lysine → glutamine + 2 lysine  (cytosol) Closed in the default model.

64. Metabolism (Formation/Degradation) of GlnLysTrp
   2 H2O + Glutaminyl-Lysyl-Tryptophan → glutamine + lysine + tryptophan  (cytosol) Closed in the default model.

65. Metabolism (Formation/Degradation) of GlnProGlu
   2 H2O + Glutaminyl-Prolyl-Glutamate → glutamate + glutamine + proline  (cytosol) Closed in the default model.

66. Metabolism (Formation/Degradation) of GlnTrpGlu
   2 H2O + Glutaminyl-Tryptophanyl-Glutamate → glutamate + glutamine + tryptophan  (cytosol) Closed in the default model.

67. Metabolism (Formation/Degradation) of GlntyrLeu
   2 H2O + Glutaminyl-Tyrosyl-Leucine → glutamine + leucine + tyrosine  (cytosol) Closed in the default model.

68. Metabolism (Formation/Degradation) of GluArgLeu
   2 H2O + Glutaminyl-Arginyl-Leucine → arginine + glutamate + leucine  (cytosol) Closed in the default model.

69. Metabolism (Formation/Degradation) of GluAsnLeu
   2 H2O + Glutaminyl-Asparaginyl-Leucine → asparagine + glutamate + leucine  (cytosol) Closed in the default model.

70. Metabolism (Formation/Degradation) of GluGlu
   H2O + Glutamyl-Glutamate → 2 glutamate  (cytosol) Closed in the default model.

71. Metabolism (Formation/Degradation) of GluIleLys
   2 H2O + Glutamyl-Isoleucyl-Lysine → glutamate + isoleucine + lysine  (cytosol) Closed in the default model.

72. Metabolism (Formation/Degradation) of GluLeu
   H2O + Glutamyl-Leucine → glutamate + leucine  (cytosol) Closed in the default model.

73. Metabolism (Formation/Degradation) of GluMet
   H2O + Glutamyl-Methionine → glutamate + methionine  (cytosol) Closed in the default model.

74. Metabolism (Formation/Degradation) of GluMetHis
   2 H2O + Glutamyl-Methioninyl-Histidine → glutamate + histidine + methionine  (cytosol) Closed in the default model.

75. Metabolism (Formation/Degradation) of GluThr
   H2O + Glutamyl-Threonine → glutamate + threonine  (cytosol) Closed in the default model.

76. Metabolism (Formation/Degradation) of GluThrLys
   2 H2O + Glutamyl-Threonyl-Lysine → glutamate + lysine + threonine  (cytosol) Closed in the default model.

77. Metabolism (Formation/Degradation) of GluTrpAla
   2 H2O + Glutamyl-Tryptophanyl-Alanine → alanine + glutamate + tryptophan  (cytosol) Closed in the default model.

78. Metabolism (Formation/Degradation) of GlyHisAsn
   2 H2O + Glycyl-Histidyl-Asparagine → asparagine + glycine + histidine  (cytosol) Closed in the default model.

79. Metabolism (Formation/Degradation) of GlyHisLys
   2 H2O + Glycyl-Histidyl-Lysine → glycine + histidine + lysine  (cytosol) Closed in the default model.

80. Metabolism (Formation/Degradation) of GlyLysCys
   2 H2O + Glycyl-Lysyl-Cysteine → cysteine + glycine + lysine  (cytosol) Closed in the default model.

81. Metabolism (Formation/Degradation) of GlyLysPhe
   2 H2O + Glycyl-Lysyl-Phenylalanine → glycine + lysine + phenylalanine  (cytosol) Closed in the default model.

82. Metabolism (Formation/Degradation) of GlytyrLys
   2 H2O + Glycyl-Tyrosyl-Lysine → glycine + lysine + tyrosine  (cytosol) Closed in the default model.

83. Metabolism (Formation/Degradation) of GlyValHis
   2 H2O + Glycyl-Valyl-Histidine → glycine + histidine + valine  (cytosol) Closed in the default model.

84. Metabolism (Formation/Degradation) of HisArgCys
   2 H2O + Histidyl-Arginyl-Cysteine → arginine + cysteine + histidine  (cytosol) Closed in the default model.

85. Metabolism (Formation/Degradation) of HisArgSer
   2 H2O + Histidyl-Arginyl-Serine → arginine + histidine + serine  (cytosol) Closed in the default model.

86. Metabolism (Formation/Degradation) of HisAsp
   H2O + Histidyl-Aspartate → aspartate + histidine  (cytosol) Closed in the default model.

87. Metabolism (Formation/Degradation) of HisCysCys
   2 H2O + Histidyl-Cystyl-Cysteine → 2 cysteine + histidine  (cytosol) Closed in the default model.

88. Metabolism (Formation/Degradation) of HisGlnAla
   2 H2O + Histidyl-Glutaminyl-Alanine → alanine + glutamine + histidine  (cytosol) Closed in the default model.

89. Metabolism (Formation/Degradation) of HisGlu
   H2O + Histidyl-Glutamate → glutamate + histidine  (cytosol) Closed in the default model.

90. Metabolism (Formation/Degradation) of HisGluGln
   2 H2O + Histidyl-Glutamyl-Glutamine → glutamate + glutamine + histidine  (cytosol) Closed in the default model.

91. Metabolism (Formation/Degradation) of HisGlyLys
   2 H2O + Histidyl-Lysyl-Lysine → glycine + histidine + lysine  (cytosol) Closed in the default model.

92. Metabolism (Formation/Degradation) of HisHisLys
   2 H2O + Histidyl-Histidyl-Lysine → 2 histidine + lysine  (cytosol) Closed in the default model.

93. Metabolism (Formation/Degradation) of HisLysAla
   2 H2O + Histidyl-Lysyl-Alanine → alanine + histidine + lysine  (cytosol) Closed in the default model.

94. Metabolism (Formation/Degradation) of HisLysGlu
   2 H2O + Histidyl-Lysyl-Glutamate → glutamate + histidine + lysine  (cytosol) Closed in the default model.

95. Metabolism (Formation/Degradation) of HisLysIle
   2 H2O + Histidyl-Lysyl-Isoleucine → histidine + isoleucine + lysine  (cytosol) Closed in the default model.

96. Metabolism (Formation/Degradation) of HisLysThr
   2 H2O + Histidyl-Lysyl-Threonine → histidine + lysine + threonine  (cytosol) Closed in the default model.

97. Metabolism (Formation/Degradation) of HisLysVal
   2 H2O + Histidyl-Lysyl-Valine → histidine + lysine + valine  (cytosol) Closed in the default model.

98. Metabolism (Formation/Degradation) of HisMet
   H2O + Histidyl-Methionine → histidine + methionine  (cytosol) Closed in the default model.

99. Metabolism (Formation/Degradation) of HisMetGln
   2 H2O + Histidyl-Methionyl-Glutamine → glutamine + histidine + methionine  (cytosol) Closed in the default model.

100. Metabolism (Formation/Degradation) of HisPheArg
   2 H2O + Histidyl-Phenylalanyl-Arginine → arginine + histidine + phenylalanine  (cytosol) Closed in the default model.

101. Metabolism (Formation/Degradation) of HisProLys
   2 H2O + Histidyl-Prolyl-Lysine → histidine + lysine + proline  (cytosol) Closed in the default model.

102. Metabolism (Formation/Degradation) of HisTrpHis
   2 H2O + Histidyl-Tryptophanyl-Histidine → 2 histidine + tryptophan  (cytosol) Closed in the default model.

103. Metabolism (Formation/Degradation) of IleArgIle
   2 H2O + Isoleucyl-Arginyl-Isoleucine → arginine + 2 isoleucine  (cytosol) Closed in the default model.

104. Metabolism (Formation/Degradation) of IleAsnHis
   2 H2O + Isoleucyl-Asparaginyl-Histidine → asparagine + histidine + isoleucine  (cytosol) Closed in the default model.

105. Metabolism (Formation/Degradation) of IleAsp
   H2O + Isolecyl-Aspartate → aspartate + isoleucine  (cytosol) Closed in the default model.

106. Metabolism (Formation/Degradation) of IleGlnGlu
   2 H2O + Isolecyl-Glutaminyl-Glutamate → glutamate + glutamine + isoleucine  (cytosol) Closed in the default model.

107. Metabolism (Formation/Degradation) of IleGlyArg
   2 H2O + Isolecyl-Glycyl-Arginine → arginine + glycine + isoleucine  (cytosol) Closed in the default model.

108. Metabolism (Formation/Degradation) of IleProLys
   2 H2O + Isolecyl-Prolyl-Lysine → isoleucine + lysine + proline  (cytosol) Closed in the default model.

109. Metabolism (Formation/Degradation) of IleSerArg
   2 H2O + Isolecyl-Seryl-Arginine → arginine + isoleucine + serine  (cytosol) Closed in the default model.

110. Metabolism (Formation/Degradation) of IleTrptyr
   2 H2O + Isolecyl-Tryptophanyl-Tyrosine → isoleucine + tryptophan + tyrosine  (cytosol) Closed in the default model.

111. Metabolism (Formation/Degradation) of LeuAlaArg
   2 H2O + Leucyl-Alanyl-Arginine → alanine + arginine + leucine  (cytosol) Closed in the default model.

112. Metabolism (Formation/Degradation) of LeuAsnAsp
   2 H2O + Leucyl-Asparaginyl-Aspartate → asparagine + aspartate + leucine  (cytosol) Closed in the default model.

113. Metabolism (Formation/Degradation) of LeuAspLys
   2 H2O + Leucyl-Aspartyl-Lysine → aspartate + leucine + lysine  (cytosol) Closed in the default model.

114. Metabolism (Formation/Degradation) of LeuLeuTrp
   2 H2O + Leucyl-Leucyl-Tryptophan → 2 leucine + tryptophan  (cytosol) Closed in the default model.

115. Metabolism (Formation/Degradation) of LeuPro
   H2O + Leucyl-Proline → leucine + proline  (cytosol) Closed in the default model.

116. Metabolism (Formation/Degradation) of LeuProArg
   2 H2O + Leucyl-Prolyl-Arginine → arginine + leucine + proline  (cytosol) Closed in the default model.

117. Metabolism (Formation/Degradation) of LeuSerTrp
   2 H2O + Leucyl-Seryl-Tryptophan → leucine + serine + tryptophan  (cytosol) Closed in the default model.

118. Metabolism (Formation/Degradation) of LeuTrp
   H2O + Leucyl-Tryptophan → leucine + tryptophan  (cytosol) Closed in the default model.

119. Metabolism (Formation/Degradation) of LeuTrpArg
   2 H2O + Leucyl-Tryptophanyl-Arginine → arginine + leucine + tryptophan  (cytosol) Closed in the default model.

120. Metabolism (Formation/Degradation) of Leutyrtyr
   2 H2O + Leucyl-Tyrosyl-Tyrosine → leucine + 2 tyrosine  (cytosol) Closed in the default model.

121. Metabolism (Formation/Degradation) of LeuVal
   H2O + Leucyl-Valine → leucine + valine  (cytosol) Closed in the default model.

122. Metabolism (Formation/Degradation) of LysArgLeu
   H+ + 2 H2O + Lysyl-Arginyl-Leucine → arginine + leucine + lysine  (cytosol) Closed in the default model.

123. Metabolism (Formation/Degradation) of LysCysHis
   2 H2O + Lysyl-Cysteinyl-Histidine → cysteine + histidine + lysine  (cytosol) Closed in the default model.

Subsystem: Peptide metabolism